AGORA2 Pseudomonas aeruginosa PACS2: Transport, periplasmatic (part 2 of 2)
Organism: Pseudomonas aeruginosa PACS2
369 reactions.
Reactions are grouped by the subsystem they have in other AGORA2 strains.

184. Glycylphenylalanine diffusion extracellular to periplasm
   Glycylphenylalanine [extracellular] ⇌ Glycylphenylalanine [periplasm]

185. Glycyl-L-phenylalanine transport via ABC system, periplasmatic
   ATP [cytoplasm] + Glycylphenylalanine [periplasm] + H2O [cytoplasm] → ADP [cytoplasm] + Glycylphenylalanine [cytoplasm] + H+ [cytoplasm] + phosphate [cytoplasm]

186. Glycylproline diffusion extracellular to periplasm
   Glycylproline [extracellular] ⇌ Glycylproline [periplasm]

187. Glycyl-L-proline transport via ABC system, periplasmatic
   ATP [cytoplasm] + Glycylproline [periplasm] + H2O [cytoplasm] → ADP [cytoplasm] + Glycylproline [cytoplasm] + H+ [cytoplasm] + phosphate [cytoplasm]

188. Glycyl-L-tyrosine diffusion extracellular to periplasm
   Glycyl-L-tyrosine [extracellular] ⇌ Glycyl-L-tyrosine [periplasm]

189. Glycyl-L-tyrosine transport via ABC system, periplasmatic
   ATP [cytoplasm] + Glycyl-L-tyrosine [periplasm] + H2O [cytoplasm] → ADP [cytoplasm] + Glycyl-L-tyrosine [cytoplasm] + H+ [cytoplasm] + phosphate [cytoplasm]

190. Glycine diffusion extracellular to periplasm
   Glycine [extracellular] ⇌ Glycine [periplasm]

191. Glycine Reversible Transport via Proton Symport, periplasmatic
   Glycine [periplasm] + H+ [periplasm] ⇌ Glycine [cytoplasm] + H+ [cytoplasm]

192. Water diffusion extracellular to periplasm
   H2O [extracellular] ⇌ H2O [periplasm]

193. H2O Transport via Diffusion, periplasmatic
   H2O [periplasm] ⇌ H2O [cytoplasm]

194. Malonate diffusion extracellular to periplasm
   Malonate [extracellular] ⇌ Malonate [periplasm]

195. Transport of malonate [extraorganism-cytosol](secondary symport), periplasmatic
   Malonate [periplasm] + Sodium [periplasm] ⇌ Malonate [cytoplasm] + Sodium [cytoplasm]

196. Hexadecanoate (n-C16:0) diffusion extracellular to periplasm
   Hexadecanoate (n-C16:0) [extracellular] ⇌ Hexadecanoate (n-C16:0) [periplasm]

197. Hexadecanoate transport via proton symport, periplasmatic
   H+ [periplasm] + Hexadecanoate (n-C16:0) [periplasm] → H+ [cytoplasm] + Hexadecanoate (n-C16:0) [cytoplasm]

198. hexanesulfonate diffusion extracellular to periplasm
   hexanesulfonate [extracellular] ⇌ hexanesulfonate [periplasm]

199. hexanesulfonate transport via ABC system, periplasmatic
   ATP [cytoplasm] + H2O [cytoplasm] + hexanesulfonate [periplasm] → ADP [cytoplasm] + H+ [cytoplasm] + hexanesulfonate [cytoplasm] + phosphate [cytoplasm]

200. Mercury (Hg+2) ABC transporter, periplasmatic
   ATP [cytoplasm] + H2O [cytoplasm] + Hg2+ [cytoplasm] → ADP [cytoplasm] + H+ [cytoplasm] + Hg2+ [periplasm] + phosphate [cytoplasm]

201. Hg2+ diffusion extracellular to periplasm
   Hg2+ [extracellular] ⇌ Hg2+ [periplasm]

202. L-histidine diffusion extracellular to periplasm
   L-histidine [extracellular] ⇌ L-histidine [periplasm]

203. Transport of L-Histidine by Y+ Transporter, periplasmatic
   L-histidine [cytoplasm] ⇌ L-histidine [periplasm]

204. L-histidine transport via ABC system, periplasmatic, EC 3.6.3.21
   ATP [cytoplasm] + H2O [cytoplasm] + L-histidine [periplasm] → ADP [cytoplasm] + H+ [cytoplasm] + L-histidine [cytoplasm] + phosphate [cytoplasm]

205. L histidine transport in via proton symport, periplasmatic
   H+ [periplasm] + L-histidine [periplasm] → H+ [cytoplasm] + L-histidine [cytoplasm]

206. Hypoxanthine diffusion extracellular to periplasm
   Hypoxanthine [extracellular] ⇌ Hypoxanthine [periplasm]

207. Hypoxanthine Transport, periplasmatic
   Hypoxanthine [periplasm] ⇌ Hypoxanthine [cytoplasm]

208. proton diffusion extracellular to periplasm
   H+ [extracellular] ⇌ H+ [periplasm]

209. L-isoleucine diffusion extracellular to periplasm
   L-isoleucine [extracellular] ⇌ L-isoleucine [periplasm]

210. L-isoleucine transport via ABC system, periplasmatic
   ATP [cytoplasm] + H2O [cytoplasm] + L-isoleucine [periplasm] → ADP [cytoplasm] + H+ [cytoplasm] + L-isoleucine [cytoplasm] + phosphate [cytoplasm]

211. L-isoleucine reversible transport via proton symport, periplasmatic
   H+ [periplasm] + L-isoleucine [periplasm] ⇌ H+ [cytoplasm] + L-isoleucine [cytoplasm]

212. Transport of L-Isoleucine  via Sodium Symport, periplasmatic
   L-isoleucine [periplasm] + Sodium [periplasm] → L-isoleucine [cytoplasm] + Sodium [cytoplasm]

213. Isethionic acid diffusion extracellular to periplasm
   Isethionic acid [extracellular] ⇌ Isethionic acid [periplasm]

214. isethionate transport via ABC system, periplasmatic
   ATP [cytoplasm] + H2O [cytoplasm] + Isethionic acid [periplasm] → ADP [cytoplasm] + H+ [cytoplasm] + Isethionic acid [cytoplasm] + phosphate [cytoplasm]

215. Isoniazid diffusion extracellular to periplasm
   Isoniazid [extracellular] ⇌ Isoniazid [periplasm]

216. Isoniazid permease, periplasmatic
   Isoniazid [periplasm] ⇌ Isoniazid [cytoplasm]

217. Isobutyrate, 2-Methylpropanoate diffusion extracellular to periplasm
   Isobutyrate, 2-Methylpropanoate [extracellular] ⇌ Isobutyrate, 2-Methylpropanoate [periplasm]

218. Isobutyrate transport via proton symport, periplasmatic
   H+ [periplasm] + Isobutyrate, 2-Methylpropanoate [periplasm] ⇌ H+ [cytoplasm] + Isobutyrate, 2-Methylpropanoate [cytoplasm]

219. Isovalerate, 3-Methylbutanoate diffusion extracellular to periplasm
   Isovalerate, 3-Methylbutanoate [extracellular] ⇌ Isovalerate, 3-Methylbutanoate [periplasm]

220. Isovalerate transport via proton symport, periplasmatic
   H+ [periplasm] + Isovalerate, 3-Methylbutanoate [periplasm] ⇌ H+ [cytoplasm] + Isovalerate, 3-Methylbutanoate [cytoplasm]

221. D-lactate diffusion extracellular to periplasm
   D-lactate [extracellular] ⇌ D-lactate [periplasm]

222. D-Lactate Transport via Proton Symport, periplasmatic
   H+ [periplasm] + D-lactate [periplasm] ⇌ H+ [cytoplasm] + D-lactate [cytoplasm]

223. L-lactate diffusion extracellular to periplasm
   L-lactate [extracellular] ⇌ L-lactate [periplasm]

224. L-Lactate Reversible Transport via Proton Symport, periplasmatic
   H+ [periplasm] + L-lactate [periplasm] ⇌ H+ [cytoplasm] + L-lactate [cytoplasm]

225. L-cysteate(1-) diffusion extracellular to periplasm
   L-cysteate(1-) [extracellular] ⇌ L-cysteate(1-) [periplasm]

226. L-cysteate transport via ABC system, periplasmatic
   L-cysteate(1-) [periplasm] + ATP [cytoplasm] + H2O [cytoplasm] → L-cysteate(1-) [cytoplasm] + ADP [cytoplasm] + H+ [cytoplasm] + phosphate [cytoplasm]

227. L-leucine diffusion extracellular to periplasm
   L-leucine [extracellular] ⇌ L-leucine [periplasm]

228. L-leucine transport via ABC system, periplasmatic
   ATP [cytoplasm] + H2O [cytoplasm] + L-leucine [periplasm] → ADP [cytoplasm] + H+ [cytoplasm] + L-leucine [cytoplasm] + phosphate [cytoplasm]

229. L-leucine reversible transport via proton symport, periplasmatic
   H+ [periplasm] + L-leucine [periplasm] ⇌ H+ [cytoplasm] + L-leucine [cytoplasm]

230. Transport of L-Leucine via Sodium Symport, periplasmatic
   L-leucine [periplasm] + Sodium [periplasm] → L-leucine [cytoplasm] + Sodium [cytoplasm]

231. Glycodeoxycholic Acid diffusion extracellular to periplasm
   Glycodeoxycholic Acid [extracellular] ⇌ Glycodeoxycholic Acid [periplasm]

232. Maltose diffusion extracellular to periplasm
   Maltose [extracellular] ⇌ Maltose [periplasm]

233. maltose transport via PEP:Pyr PTS, periplasmatic
   Maltose [periplasm] + Phosphoenolpyruvate [cytoplasm] → Maltose 6-phosphate [cytoplasm] + Pyruvate [cytoplasm]

234. (S)-malate(2-) diffusion extracellular to periplasm
   L-malate [extracellular] ⇌ L-malate [periplasm]

235. Malate transport via proton symport (2 H), periplasmatic
   2 H+ [periplasm] + L-malate [periplasm] → 2 H+ [cytoplasm] + L-malate [cytoplasm]

236. L-malate reversible transport via proton symport, periplasmatic
   H+ [periplasm] + L-malate [periplasm] ⇌ H+ [cytoplasm] + L-malate [cytoplasm]

237. D-Mannose diffusion extracellular to periplasm
   D-Mannose [extracellular] ⇌ D-Mannose [periplasm]

238. D-mannose transport via PEP:Pyr PTS, periplasmatic
   D-Mannose [periplasm] + Phosphoenolpyruvate [cytoplasm] → D-Mannose 6-phosphate [cytoplasm] + Pyruvate [cytoplasm]

239. methanol diffusion extracellular to periplasm
   methanol [extracellular] ⇌ methanol [periplasm]

240. Methanol Diffusion, periplasmatic
   methanol [periplasm] ⇌ methanol [cytoplasm]

241. L-methionyl-L-alanine diffusion extracellular to periplasm
   L-methionyl-L-alanine [extracellular] ⇌ L-methionyl-L-alanine [periplasm]

242. L-methionyl-L-alanine transport via ABC system, periplasmatic
   ATP [cytoplasm] + H2O [cytoplasm] + L-methionyl-L-alanine [periplasm] → ADP [cytoplasm] + H+ [cytoplasm] + L-methionyl-L-alanine [cytoplasm] + phosphate [cytoplasm]

243. L-methionine-R-sulfoxide diffusion extracellular to periplasm
   L-methionine-R-sulfoxide [extracellular] ⇌ L-methionine-R-sulfoxide [periplasm]

244. L-methionine R-oxide transport via ABC system, periplasmatic
   ATP [cytoplasm] + H2O [cytoplasm] + L-methionine-R-sulfoxide [periplasm] → ADP [cytoplasm] + H+ [cytoplasm] + L-methionine-R-sulfoxide [cytoplasm] + phosphate [cytoplasm]

245. L-Methionine Sulfoxide diffusion extracellular to periplasm
   L-Methionine Sulfoxide [extracellular] ⇌ L-Methionine Sulfoxide [periplasm]

246. L-methionine S-oxide transport via ABC system, periplasmatic
   ATP [cytoplasm] + H2O [cytoplasm] + L-Methionine Sulfoxide [periplasm] → ADP [cytoplasm] + H+ [cytoplasm] + L-Methionine Sulfoxide [cytoplasm] + phosphate [cytoplasm]

247. D-Methionine diffusion extracellular to periplasm
   D-Methionine [extracellular] ⇌ D-Methionine [periplasm]

248. D-methionine transport via ABC system, periplasmatic
   ATP [cytoplasm] + H2O [cytoplasm] + D-Methionine [periplasm] → ADP [cytoplasm] + H+ [cytoplasm] + D-Methionine [cytoplasm] + phosphate [cytoplasm]

249. L-methionine diffusion extracellular to periplasm
   L-methionine [extracellular] ⇌ L-methionine [periplasm]

250. L-methionine transport via ABC system, periplasmatic
   ATP [cytoplasm] + H2O [cytoplasm] + L-methionine [periplasm] → ADP [cytoplasm] + H+ [cytoplasm] + L-methionine [cytoplasm] + phosphate [cytoplasm]

251. magnesium diffusion extracellular to periplasm
   magnesium [extracellular] ⇌ magnesium [periplasm]

252. magnesium transport via ABC system, periplasmatic
   ATP [cytoplasm] + H2O [cytoplasm] + magnesium [periplasm] → ADP [cytoplasm] + H+ [cytoplasm] + magnesium [cytoplasm] + phosphate [cytoplasm]

253. magnesium transport in/out via permease (no H+), periplasmatic
   magnesium [cytoplasm] ⇌ magnesium [periplasm]

254. Menaquinone Secretion/ Uptake (Menaquinone 8), periplasmatic
   Menaquinone 8 [cytoplasm] ⇌ Menaquinone 8 [periplasm]

255. Menaquinone 8 diffusion extracellular to periplasm
   Menaquinone 8 [extracellular] ⇌ Menaquinone 8 [periplasm]

256. Mn2+ diffusion extracellular to periplasm
   Mn2+ [extracellular] ⇌ Mn2+ [periplasm]

257. manganese transport in via proton symport, periplasmatic
   H+ [periplasm] + Mn2+ [periplasm] → H+ [cytoplasm] + Mn2+ [cytoplasm]

258. D-Mannitol diffusion extracellular to periplasm
   D-Mannitol [extracellular] ⇌ D-Mannitol [periplasm]

259. mannitol transport via PEP:Pyr PTS, periplasmatic
   D-Mannitol [periplasm] + Phosphoenolpyruvate [cytoplasm] → D-Mannitol 1-phosphate [cytoplasm] + Pyruvate [cytoplasm]

260. 3-(n-Morpholino)Propanesulfonic Acid diffusion extracellular to periplasm
   3-(n-Morpholino)Propanesulfonic Acid [extracellular] ⇌ 3-(n-Morpholino)Propanesulfonic Acid [periplasm]

261. MOPS transport via ABC system, periplasmatic
   ATP [cytoplasm] + H2O [cytoplasm] + 3-(n-Morpholino)Propanesulfonic Acid [periplasm] → ADP [cytoplasm] + H+ [cytoplasm] + 3-(n-Morpholino)Propanesulfonic Acid [cytoplasm] + phosphate [cytoplasm]

262. methanesulfonate diffusion extracellular to periplasm
   methanesulfonate [extracellular] ⇌ methanesulfonate [periplasm]

263. methanesulfonate transport via ABC system (periplasm), periplasmatic
   ATP [cytoplasm] + H2O [cytoplasm] + methanesulfonate [periplasm] → ADP [cytoplasm] + H+ [cytoplasm] + methanesulfonate [cytoplasm] + phosphate [cytoplasm]

264. Nitrous oxide diffusion extracellular to periplasm
   Nitrous oxide [extracellular] ⇌ Nitrous oxide [periplasm]

265. Nitrogen diffusion extracellular to periplasm
   Nitrogen [extracellular] ⇌ Nitrogen [periplasm]

266. Sodium diffusion extracellular to periplasm
   Sodium [extracellular] ⇌ Sodium [periplasm]

267. Nicotinate diffusion extracellular to periplasm
   Nicotinate [extracellular] ⇌ Nicotinate [periplasm]

268. Uptake of Nicotinic Acid , periplasmatic
   Nicotinate [periplasm] → Nicotinate [cytoplasm]

269. Sodium Proton Antiporter (H:Na Is 1:1), periplasmatic
   H+ [periplasm] + Sodium [cytoplasm] ⇌ H+ [cytoplasm] + Sodium [periplasm]

270. Transport of Ammonium ion, periplasmatic
   Ammonium [periplasm] ⇌ Ammonium [cytoplasm]

271. Ammonium diffusion extracellular to periplasm
   Ammonium [extracellular] ⇌ Ammonium [periplasm]

272. NMN diffusion extracellular to periplasm
   NMN [extracellular] ⇌ NMN [periplasm]

273. NMN permease, periplasmatic
   NMN [periplasm] → NMN [cytoplasm]

274. Nitrite diffusion extracellular to periplasm
   Nitrite [extracellular] ⇌ Nitrite [periplasm]

275. nitrite transport in via proton symport, reversible, periplasmatic
   H+ [periplasm] + Nitrite [periplasm] ⇌ H+ [cytoplasm] + Nitrite [cytoplasm]

276. nitrate transport in via nitrite antiport, periplasmatic
   Nitrite [cytoplasm] + Nitrate [periplasm] → Nitrite [periplasm] + Nitrate [cytoplasm]

277. Nitrate diffusion extracellular to periplasm
   Nitrate [extracellular] ⇌ Nitrate [periplasm]

278. nitrate transport via ABC system, periplasmatic, EC 3.6.3.26
   ATP [cytoplasm] + H2O [cytoplasm] + Nitrate [periplasm] → ADP [cytoplasm] + H+ [cytoplasm] + Nitrate [cytoplasm] + phosphate [cytoplasm]

279. nitrate transport in via proton symport, periplasmatic
   H+ [periplasm] + Nitrate [periplasm] → H+ [cytoplasm] + Nitrate [cytoplasm]

280. Nitric oxide diffusion extracellular to periplasm
   Nitric oxide [extracellular] ⇌ Nitric oxide [periplasm]

281. O2 transport in via diffusion, periplasmatic
   O2 [periplasm] → O2 [cytoplasm]

282. O2 diffusion extracellular to periplasm
   O2 [extracellular] ⇌ O2 [periplasm]

283. octadecanoate (n-C18:0) diffusion extracellular to periplasm
   octadecanoate (n-C18:0) [extracellular] ⇌ octadecanoate (n-C18:0) [periplasm]

284. Octadecanoate transport via proton symport, periplasmatic
   H+ [periplasm] + octadecanoate (n-C18:0) [periplasm] → H+ [cytoplasm] + octadecanoate (n-C18:0) [cytoplasm]

285. Oxalate secretion by diffusion, periplasmatic
   oxalate(2-) [cytoplasm] → oxalate(2-) [periplasm]

286. oxalate(2-) diffusion extracellular to periplasm
   oxalate(2-) [extracellular] ⇌ oxalate(2-) [periplasm]

287. Lead diffusion extracellular to periplasm
   Lead [extracellular] ⇌ Lead [periplasm]

288. Lead (Pb+2) ABC transporter, periplasmatic
   ATP [cytoplasm] + H2O [cytoplasm] + Lead [cytoplasm] → ADP [cytoplasm] + H+ [cytoplasm] + Lead [periplasm] + phosphate [cytoplasm]

289. Protoheme diffusion extracellular to periplasm
   Protoheme [extracellular] ⇌ Protoheme [periplasm]

290. Heme transport via ABC system, periplasmatic
   ATP [cytoplasm] + H2O [cytoplasm] + Protoheme [periplasm] → ADP [cytoplasm] + H+ [cytoplasm] + Protoheme [cytoplasm] + phosphate [cytoplasm]

291. L-phenylalanine diffusion extracellular to periplasm
   L-phenylalanine [extracellular] ⇌ L-phenylalanine [periplasm]

292. L-phenylalanine transport via proton symport, periplasmatic
   H+ [periplasm] + L-phenylalanine [periplasm] → H+ [cytoplasm] + L-phenylalanine [cytoplasm]

293. Transport of L-Phenylalanine  via Diffusion, periplasmatic
   L-phenylalanine [periplasm] ⇌ L-phenylalanine [cytoplasm]

294. Pimelate diffusion extracellular to periplasm
   Pimelate [extracellular] ⇌ Pimelate [periplasm]

295. pimelate transport via diffusion, reversible, periplasmatic
   Pimelate [periplasm] ⇌ Pimelate [cytoplasm]

296. phosphate transport via ABC system, periplasmatic
   ATP [cytoplasm] + H2O [cytoplasm] + phosphate [periplasm] → ADP [cytoplasm] + H+ [cytoplasm] + 2 phosphate [cytoplasm]

297. PIt6b irreversible, periplasmatic
   H+ [periplasm] + phosphate [periplasm] → H+ [cytoplasm] + phosphate [cytoplasm]

298. PIt7ir, periplasmatic
   3 Sodium [periplasm] + phosphate [periplasm] → 3 Sodium [cytoplasm] + phosphate [cytoplasm]

299. hydrogenphosphate diffusion extracellular to periplasm
   phosphate [extracellular] ⇌ phosphate [periplasm]

300. (R)-Pantothenate diffusion extracellular to periplasm
   (R)-Pantothenate [extracellular] ⇌ (R)-Pantothenate [periplasm]

301. Pantothenate sodium symporter, periplasmatic
   Sodium [periplasm] + (R)-Pantothenate [periplasm] → Sodium [cytoplasm] + (R)-Pantothenate [cytoplasm]

302. Propionate transport via proton symport reversible, periplasmatic
   H+ [cytoplasm] + Propionate [cytoplasm] ⇌ H+ [periplasm] + Propionate [periplasm]

303. propionate diffusion extracellular to periplasm
   Propionate [extracellular] ⇌ Propionate [periplasm]

304. Diphosphate export via proton symport, periplasmatic
   H+ [cytoplasm] + Diphosphate [cytoplasm] → H+ [periplasm] + Diphosphate [periplasm]

305. Diphosphate diffusion extracellular to periplasm
   Diphosphate [extracellular] ⇌ Diphosphate [periplasm]

306. L-proline diffusion extracellular to periplasm
   L-proline [extracellular] ⇌ L-proline [periplasm]

307. Transport of Proline via Pat4, periplasmatic
   L-proline [periplasm] ⇌ L-proline [cytoplasm]

308. L-proline transport via ABC system, periplasmatic
   ATP [cytoplasm] + H2O [cytoplasm] + L-proline [periplasm] → ADP [cytoplasm] + H+ [cytoplasm] + phosphate [cytoplasm] + L-proline [cytoplasm]

309. L proline transport in via proton symport, periplasmatic
   H+ [periplasm] + L-proline [periplasm] → H+ [cytoplasm] + L-proline [cytoplasm]

310. Na+/Proline-L Symporter, periplasmatic
   Sodium [periplasm] + L-proline [periplasm] → Sodium [cytoplasm] + L-proline [cytoplasm]

311. Putrescine diffusion extracellular to periplasm
   Putrescine [extracellular] ⇌ Putrescine [periplasm]

312. Putrescine-ABC transport, periplasmatic, EC 3.6.3.31
   ATP [cytoplasm] + H2O [cytoplasm] + Putrescine [periplasm] → ADP [cytoplasm] + H+ [cytoplasm] + phosphate [cytoplasm] + Putrescine [cytoplasm]

313. putrescine transport in via proton symport, periplasmatic
   H+ [periplasm] + Putrescine [periplasm] ⇌ H+ [cytoplasm] + Putrescine [cytoplasm]

314. pyruvate diffusion extracellular to periplasm
   Pyruvate [extracellular] ⇌ Pyruvate [periplasm]

315. R406 diffusion extracellular to periplasm
   R406 [extracellular] ⇌ R406 [periplasm]

316. R788 (Fostamatinib) diffusion extracellular to periplasm
   R788 (Fostamatinib) [extracellular] ⇌ R788 (Fostamatinib) [periplasm]

317. D-ribose diffusion extracellular to periplasm
   D-ribose [extracellular] ⇌ D-ribose [periplasm]

318. D-ribose transport via ABC system, periplasmatic, EC 3.6.3.17
   ATP [cytoplasm] + H2O [cytoplasm] + D-ribose [periplasm] → ADP [cytoplasm] + H+ [cytoplasm] + phosphate [cytoplasm] + D-ribose [cytoplasm]

319. D-ribose transport out via ABC system, periplasmatic
   ATP [cytoplasm] + H2O [cytoplasm] + D-ribose [cytoplasm] → ADP [cytoplasm] + H+ [cytoplasm] + phosphate [cytoplasm] + D-ribose [periplasm]

320. Salicin diffusion extracellular to periplasm
   Salicin [extracellular] ⇌ Salicin [periplasm]

321. salicin transport via PEP:Pyr PTS, periplasmatic
   Phosphoenolpyruvate [cytoplasm] + Salicin [periplasm] → Pyruvate [cytoplasm] + Salicin 6-phosphate [cytoplasm]

322. D-glucitol diffusion extracellular to periplasm
   D-glucitol [extracellular] ⇌ D-glucitol [periplasm]

323. D sorbitol transport via PEPPyr PTS, periplasmatic
   Phosphoenolpyruvate [cytoplasm] + D-glucitol [periplasm] → Pyruvate [cytoplasm] + D-Sorbitol 6-phosphate [cytoplasm]

324. L-serine diffusion extracellular to periplasm
   L-serine [extracellular] ⇌ L-serine [periplasm]

325. Major Facilitator (Mfs) Tcdb:2.A.18.8.1, periplasmatic
   H+ [periplasm] + L-serine [periplasm] → H+ [cytoplasm] + L-serine [cytoplasm]

326. sulfate diffusion extracellular to periplasm
   sulfate [extracellular] ⇌ sulfate [periplasm]

327. sulfate transport in via proton symport, periplasmatic
   H+ [periplasm] + sulfate [periplasm] ⇌ H+ [cytoplasm] + sulfate [cytoplasm]

328. sulfate transport via ABC system, periplasmatic, EC 3.6.3.25
   ATP [cytoplasm] + H2O [cytoplasm] + sulfate [periplasm] → ADP [cytoplasm] + H+ [cytoplasm] + phosphate [cytoplasm] + sulfate [cytoplasm]

329. Spermidine diffusion extracellular to periplasm
   Spermidine [extracellular] ⇌ Spermidine [periplasm]

330. spermidine transport via ABC system, periplasmatic, EC 3.6.3.31
   ATP [cytoplasm] + H2O [cytoplasm] + Spermidine [periplasm] → ADP [cytoplasm] + H+ [cytoplasm] + phosphate [cytoplasm] + Spermidine [cytoplasm]

331. Succinate diffusion extracellular to periplasm
   Succinate [extracellular] ⇌ Succinate [periplasm]

332. succinate transport via proton symport (2 H), periplasmatic
   2 H+ [periplasm] + Succinate [periplasm] → 2 H+ [cytoplasm] + Succinate [cytoplasm]

333. Succinate transport via diffusion, periplasmatic
   Succinate [cytoplasm] ⇌ Succinate [periplasm]

334. Sucrose diffusion extracellular to periplasm
   Sucrose [extracellular] ⇌ Sucrose [periplasm]

335. sucrose transport via PEP:Pyr PTS, periplasmatic
   Phosphoenolpyruvate [cytoplasm] + Sucrose [periplasm] → Pyruvate [cytoplasm] + Sucrose 6-phosphate [cytoplasm]

336. sulfoacetate diffusion extracellular to periplasm
   sulfoacetate [extracellular] ⇌ sulfoacetate [periplasm]

337. sulfoacetate transport via ABC system, periplasmatic
   ATP [cytoplasm] + H2O [cytoplasm] + sulfoacetate [periplasm] → ADP [cytoplasm] + H+ [cytoplasm] + phosphate [cytoplasm] + sulfoacetate [cytoplasm]

338. Taurine diffusion extracellular to periplasm
   Taurine [extracellular] ⇌ Taurine [periplasm]

339. taurine transport via ABC system, periplasmatic, EC 3.6.3.36
   ATP [cytoplasm] + H2O [cytoplasm] + Taurine [periplasm] → ADP [cytoplasm] + H+ [cytoplasm] + phosphate [cytoplasm] + Taurine [cytoplasm]

340. Taurocholate diffusion extracellular to periplasm
   taurocholate [extracellular] ⇌ taurocholate [periplasm]

341. taurochenodeoxycholate diffusion extracellular to periplasm
   taurochenodeoxycholate [extracellular] ⇌ taurochenodeoxycholate [periplasm]

342. Taurodeoxycholic acid diffusion extracellular to periplasm
   Taurodeoxycholic acid [extracellular] ⇌ Taurodeoxycholic acid [periplasm]

343. Thiamin diffusion extracellular to periplasm
   Thiamin [extracellular] ⇌ Thiamin [periplasm]

344. thiamine transport via ABC system, periplasmatic
   ATP [cytoplasm] + H2O [cytoplasm] + Thiamin [periplasm] → ADP [cytoplasm] + H+ [cytoplasm] + phosphate [cytoplasm] + Thiamin [cytoplasm]

345. Thiamine Transport in via Proton Antiport, periplasmatic
   H+ [cytoplasm] + Thiamin [periplasm] ⇌ H+ [periplasm] + Thiamin [cytoplasm]

346. Toluene transport via proton symport, periplasmatic
   H+ [periplasm] + Toluene [periplasm] ⇌ H+ [cytoplasm] + Toluene [cytoplasm]

347. Trimethylamine N-oxide diffusion extracellular to periplasm
   Trimethylamine N-oxide [extracellular] ⇌ Trimethylamine N-oxide [periplasm]

348. trimethylamine diffusion extracellular to periplasm
   trimethylamine [extracellular] ⇌ trimethylamine [periplasm]

349. Trimethylamine transport via proton symport, reversible, periplasmatic
   H+ [periplasm] + trimethylamine [periplasm] ⇌ H+ [cytoplasm] + trimethylamine [cytoplasm]

350. Trehalose diffusion extracellular to periplasm
   Trehalose [extracellular] ⇌ Trehalose [periplasm]

351. trehalose transport via PEP:Pyr PTS, periplasmatic, EC 2.7.1.69
   Phosphoenolpyruvate [cytoplasm] + Trehalose [periplasm] → Pyruvate [cytoplasm] + alpha,alpha-Trehalose 6-phosphate [cytoplasm]

352. L-tryptophan diffusion extracellular to periplasm
   L-tryptophan [extracellular] ⇌ L-tryptophan [periplasm]

353. L-tryptophan reversible transport via proton symport, periplasmatic
   H+ [periplasm] + L-tryptophan [periplasm] ⇌ H+ [cytoplasm] + L-tryptophan [cytoplasm]

354. thiosulfate(2-) diffusion extracellular to periplasm
   thiosulfate(2-) [extracellular] ⇌ thiosulfate(2-) [periplasm]

355. thiosulfate transport via ABC system, periplasmatic, EC 3.6.3.25
   ATP [cytoplasm] + H2O [cytoplasm] + thiosulfate(2-) [periplasm] → ADP [cytoplasm] + H+ [cytoplasm] + phosphate [cytoplasm] + thiosulfate(2-) [cytoplasm]

356. tetradecanoate (n-C14:0) diffusion extracellular to periplasm
   tetradecanoate (n-C14:0) [extracellular] ⇌ tetradecanoate (n-C14:0) [periplasm]

357. Tetradecanoate transport via proton symport, periplasmatic
   H+ [periplasm] + tetradecanoate (n-C14:0) [periplasm] → H+ [cytoplasm] + tetradecanoate (n-C14:0) [cytoplasm]

358. L-tyrosine diffusion extracellular to periplasm
   L-tyrosine [extracellular] ⇌ L-tyrosine [periplasm]

359. L-tyrosine reversible transport via proton symport, periplasmatic
   H+ [periplasm] + L-tyrosine [periplasm] ⇌ H+ [cytoplasm] + L-tyrosine [cytoplasm]

360. uracil diffusion extracellular to periplasm
   uracil [extracellular] ⇌ uracil [periplasm]

361. uracil transport in via proton symport, periplasmatic
   H+ [periplasm] + uracil [periplasm] → H+ [cytoplasm] + uracil [cytoplasm]

362. Urea diffusion extracellular to periplasm
   Urea [extracellular] ⇌ Urea [periplasm]

363. Urea Transport via Facilitate Diffusion, periplasmatic
   Urea [periplasm] ⇌ Urea [cytoplasm]

364. L-valine diffusion extracellular to periplasm
   L-valine [extracellular] ⇌ L-valine [periplasm]

365. L-valine transport via ABC system, periplasmatic
   ATP [cytoplasm] + H2O [cytoplasm] + L-valine [periplasm] → ADP [cytoplasm] + H+ [cytoplasm] + phosphate [cytoplasm] + L-valine [cytoplasm]

366. L-valine reversible transport via proton symport, periplasmatic
   H+ [periplasm] + L-valine [periplasm] ⇌ H+ [cytoplasm] + L-valine [cytoplasm]

367. L-Valine Transport in via Sodium Symport, periplasmatic
   Sodium [periplasm] + L-valine [periplasm] → Sodium [cytoplasm] + L-valine [cytoplasm]

368. Xanthine diffusion extracellular to periplasm
   Xanthine [extracellular] ⇌ Xanthine [periplasm]

369. xanthine transport in via proton symport, periplasmatic
   H+ [periplasm] + Xanthine [periplasm] → H+ [cytoplasm] + Xanthine [cytoplasm]